A KEGG organism pathway
Organism: Methanolobus mangrovi (Prokaryotes > Archaea > Methanobacteriota > Methanolobus)
Derived from the reference map by orthology, which does not show that the pathway is active here.

Reaction sequence 1
(1) UMP <=> UDP. ATP + UMP <=> ADP + UDP (R00158, EC 2.7.4.22). Catalysed by uridylate kinase: pyrH (RE476_10945).
(2) UDP <=> UTP. ATP + UDP <=> ADP + UTP (R00156, EC 2.7.4.6). Catalysed by nucleoside-diphosphate kinase: ndk (RE476_02370).
(3) UTP => CTP. ATP + UTP + Ammonia <=> ADP + Orthophosphate + CTP (R00571, EC 6.3.4.2). Catalysed by CTP synthase: pyrG (RE476_00660). Alternatively: ATP + UTP + L-Glutamine + H2O <=> ADP + Orthophosphate + CTP + L-Glutamate (R00573, EC 6.3.4.2). Catalysed by CTP synthase: pyrG.
(4) CTP <=> CDP. ATP + CDP <=> ADP + CTP (R00570, EC 2.7.4.6). Catalysed by nucleoside-diphosphate kinase: ndk.

Reaction sequence 2
(1) IMP => N6-(1,2-Dicarboxyethyl)-AMP. GTP + IMP + L-Aspartate <=> GDP + Orthophosphate + N6-(1,2-Dicarboxyethyl)-AMP (R01135, EC 6.3.4.4). Catalysed by adenylosuccinate synthase: RE476_04990.
(2) N6-(1,2-Dicarboxyethyl)-AMP => AMP. N6-(1,2-Dicarboxyethyl)-AMP <=> Fumarate + AMP (R01083, EC 4.3.2.2). Catalysed by adenylosuccinate lyase: purB (RE476_07055).
(3) AMP <=> ADP. ATP + AMP <=> 2 ADP (R00127, EC 2.7.4.3). Catalysed by adenylate kinase: RE476_07270; adenylate kinase: RE476_11490.
(4) ADP <=> ATP. ATP + NDP <=> ADP + Nucleoside triphosphate (R00331, EC 2.7.4.6). Catalysed by nucleoside-diphosphate kinase: ndk.

Reaction sequence 3 (genes listed for only part of it)
(1) UDP <=> dUDP. Reaction R02018. No gene is listed for this step.
(2) dUDP <=> dUTP. ATP + dUDP <=> ADP + dUTP (R02331, EC 2.7.4.6). Catalysed by nucleoside-diphosphate kinase: ndk.
(3) dUTP => dUMP. dUTP + H2O <=> dUMP + Diphosphate (R02100, EC 3.6.1.23). Catalysed by dUTP diphosphatase: RE476_08700.
(4) dUMP => dTMP. dUMP + 5,10-Methylenetetrahydrofolate <=> Dihydrofolate + dTMP (R02101, EC 2.1.1.45). Catalysed by thymidylate synthase: RE476_01660.
(5) dTMP => dTDP. ATP + dTMP <=> ADP + dTDP (R02094, EC 2.7.4.9). Catalysed by dTMP kinase: tmk (RE476_08040).
(6) dTDP <=> dTTP. ATP + dTDP <=> ADP + dTTP (R02093, EC 2.7.4.6). Catalysed by nucleoside-diphosphate kinase: ndk.

Reaction sequence 4 (genes listed for only part of it)
(1) ADP => dADP. Reaction R02017. No gene is listed for this step.
(2) dADP <=> dATP. ATP + dADP <=> ADP + dATP (R01137, EC 2.7.4.6). Catalysed by nucleoside-diphosphate kinase: ndk.
(3) New starting compound: GDP => dGDP. Reaction R02019. No gene is listed for this step.
(4) dGDP <=> dGTP. ATP + dGDP <=> ADP + dGTP (R01857, EC 2.7.4.6). Catalysed by nucleoside-diphosphate kinase: ndk.
(5) New starting compound: CDP => dCDP. Reaction R02024. No gene is listed for this step.
(6) dCDP <=> dCTP. ATP + dCDP <=> ADP + dCTP (R02326, EC 2.7.4.6). Catalysed by nucleoside-diphosphate kinase: ndk.
(7) New starting compound: UDP <=> dUDP. Reaction R02018. No gene is listed for this step.
(8) dUDP <=> dUTP. Reaction R02331 (ndk), as in step 2 of reaction sequence 3.

Reaction sequence 5 (genes listed for only part of it)
(1) IMP => Xanthosine 5'-phosphate. Reaction R01130. No gene is listed for this step.
(2) Xanthosine 5'-phosphate => GMP. ATP + Xanthosine 5'-phosphate + Ammonia <=> AMP + Diphosphate + GMP (R01230, EC 6.3.5.2). Catalysed by GMP synthase (glutamine-hydrolysing): guaA (RE476_08445), RE476_08585. Alternatively: ATP + Xanthosine 5'-phosphate + L-Glutamine + H2O <=> AMP + Diphosphate + GMP + L-Glutamate (R01231, EC 6.3.5.2). Catalysed by GMP synthase (glutamine-hydrolysing): guaA, RE476_08585.
(3) GMP <=> GDP. Reaction R00332. No gene is listed for this step.
(4) GDP <=> GTP. ATP + GDP <=> ADP + GTP (R00330, EC 2.7.4.6). Catalysed by nucleoside-diphosphate kinase: ndk.

Further reactions
* IMP => Inosine. IMP + H2O <=> Inosine + Orthophosphate (R01126, EC 3.1.3.5). Catalysed by 5'/3'-nucleotidase: surE (RE476_12625).
* AMP => Adenosine. AMP + H2O <=> Adenosine + Orthophosphate (R00183, EC 3.1.3.5). Catalysed by 5'/3'-nucleotidase: surE.
* GMP => Guanosine. GMP + H2O <=> Guanosine + Orthophosphate (R01227, EC 3.1.3.5). Catalysed by 5'/3'-nucleotidase: surE.
* Adenine <=> AMP. AMP + Diphosphate <=> Adenine + 5-Phospho-alpha-D-ribose 1-diphosphate (R00190, EC 2.4.2.7). Catalysed by adenine phosphoribosyltransferase: hpt (RE476_12395).
* AMP => Adenine. AMP + Orthophosphate <=> Adenine + D-Ribose 1,5-bisphosphate (R10836, EC 2.4.2.57). Catalysed by AMP phosphorylase: RE476_02540.
* dGMP => Deoxyguanosine. dGMP + H2O <=> Deoxyguanosine + Orthophosphate (R01968, EC 3.1.3.5). Catalysed by 5'/3'-nucleotidase: surE.
* Cytosine => Uracil. Cytosine + H2O <=> Uracil + Ammonia (R00974, EC 3.5.4.1). Catalysed by cytosine/creatinine deaminase: RE476_00180.
* Uracil => UMP. UMP + Diphosphate <=> Uracil + 5-Phospho-alpha-D-ribose 1-diphosphate (R00966, EC 2.4.2.9). Catalysed by uracil phosphoribosyltransferase: upp (RE476_03385).
* UMP => Uridine. UMP + H2O <=> Uridine + Orthophosphate (R00963, EC 3.1.3.5). Catalysed by 5'/3'-nucleotidase: surE.
* UMP => Uracil. UMP + Orthophosphate <=> Uracil + D-Ribose 1,5-bisphosphate (R10838, EC 2.4.2.57). Catalysed by AMP phosphorylase: RE476_02540.
* CMP => Cytidine. CMP + H2O <=> Cytidine + Orthophosphate (R00511, EC 3.1.3.5). Catalysed by 5'/3'-nucleotidase: surE.
* Cytidine => CMP. ATP + Cytidine <=> ADP + CMP (R00513, EC 2.7.1.213). Catalysed by nucleoside kinase: RE476_01890.
* CMP <=> CDP. ATP + CMP <=> ADP + CDP (R00512, EC 2.7.4.25). Catalysed by CMP/dCMP kinase: RE476_07260.
* CMP => Cytosine. CMP + Orthophosphate <=> Cytosine + D-Ribose 1,5-bisphosphate (R10837, EC 2.4.2.57). Catalysed by AMP phosphorylase: RE476_02540.
* dCMP => dUMP. dCMP + H2O <=> dUMP + Ammonia (R01663, EC 3.5.4.12). Catalysed by dCMP deaminase: RE476_11875.
* dUMP => dUDP. ATP + dUMP <=> ADP + dUDP (R02098, EC 2.7.4.9). Catalysed by dTMP kinase: tmk.
* dUMP => Deoxyuridine. dUMP + H2O <=> Deoxyuridine + Orthophosphate (R02102, EC 3.1.3.5). Catalysed by 5'/3'-nucleotidase: surE.
* dCMP => Deoxycytidine. dCMP + H2O <=> Deoxycytidine + Orthophosphate (R01664, EC 3.1.3.5). Catalysed by 5'/3'-nucleotidase: surE.
* dCMP <=> dCDP. ATP + dCMP <=> ADP + dCDP (R01665, EC 2.7.4.25). Catalysed by CMP/dCMP kinase: RE476_07260.
* dTMP => Thymidine. dTMP + H2O <=> Thymidine + Orthophosphate (R01569, EC 3.1.3.5). Catalysed by 5'/3'-nucleotidase: surE.
* dTTP => dTMP. dTTP + H2O <=> dTMP + Diphosphate (R11323, EC 3.6.1.-). Catalysed by nucleoside triphosphate pyrophosphatase: RE476_03515.
* Inosine <=> IMP. ATP + Inosine <=> ADP + IMP (R01131, EC 2.7.1.73). Catalysed by nucleoside kinase: RE476_01890.
* Xanthosine 5'-phosphate => Xanthosine. Xanthosine 5'-phosphate + H2O <=> Xanthosine + Orthophosphate (R02719, EC 3.1.3.5). Catalysed by 5'/3'-nucleotidase: surE.
* ATP => ADP. ATP + H2O <=> ADP + Orthophosphate (R00086, EC 3.6.1.15). Catalysed by nucleoside-triphosphatase: RE476_08535.
* ATP => dATP. ATP + Formate <=> dATP + CO2 + H2O (R11634, EC 1.1.98.6). Catalysed by ribonucleoside-triphosphate reductase (formate): nrdD (RE476_12035), nrdD (RE476_12095).
* GTP => dGTP. GTP + Formate <=> dGTP + CO2 + H2O (R11633, EC 1.1.98.6). Catalysed by ribonucleoside-triphosphate reductase (formate): nrdD.
* UTP => UMP. UTP + H2O <=> UMP + Diphosphate (R00662, EC 3.6.1.-). Catalysed by nucleoside triphosphate pyrophosphatase: RE476_03515.
* UTP => dUTP. UTP + Formate <=> dUTP + CO2 + H2O (R11635, EC 1.1.98.6). Catalysed by ribonucleoside-triphosphate reductase (formate): nrdD.
* CTP => CMP. CTP + H2O <=> CMP + Diphosphate (R00515, EC 3.6.1.-). Catalysed by nucleoside triphosphate pyrophosphatase: RE476_03515.
* CTP => dCTP. CTP + Formate <=> dCTP + CO2 + H2O (R11636, EC 1.1.98.6). Catalysed by ribonucleoside-triphosphate reductase (formate): nrdD.
* Guanosine <=> GMP. ATP + Guanosine <=> ADP + GMP (R01228, EC 2.7.1.73). Catalysed by nucleoside kinase: RE476_01890.
* XTP => Xanthosine 5'-phosphate. XTP + H2O <=> Xanthosine 5'-phosphate + Diphosphate (R02720, EC 3.6.1.66). Catalysed by XTP/dITP diphosphohydrolase: RE476_06600.
* dIDP <=> dITP. ATP + dIDP <=> ADP + dITP (R03530, EC 2.7.4.6). Catalysed by nucleoside-diphosphate kinase: ndk.
* dITP => 2'-Deoxyinosine 5'-phosphate. dITP + H2O <=> 2'-Deoxyinosine 5'-phosphate + Diphosphate (R03531, EC 3.6.1.66). Catalysed by XTP/dITP diphosphohydrolase: RE476_06600.
* 2'-Deoxyinosine 5'-phosphate => Deoxyinosine. 2'-Deoxyinosine 5'-phosphate + H2O <=> Deoxyinosine + Orthophosphate (R12958, EC 3.1.3.5). Catalysed by 5'/3'-nucleotidase: surE.
* IDP <=> ITP. ATP + IDP <=> ADP + ITP (R00722, EC 2.7.4.6). Catalysed by nucleoside-diphosphate kinase: ndk.
* dAMP <=> dADP. ATP + dAMP <=> ADP + dADP (R01547, EC 2.7.4.3). Catalysed by adenylate kinase: RE476_07270; adenylate kinase: RE476_11490.
* dAMP => Deoxyadenosine. dAMP + H2O <=> Deoxyadenosine + Orthophosphate (R02088, EC 3.1.3.5). Catalysed by 5'/3'-nucleotidase: surE.

The pathway described above: Nucleotide metabolism - Methanolobus mangrovi
KEGG pathway mmav01232
Class: Pathway map

Modules complete in this genome
* Adenine ribonucleotide biosynthesis, IMP => ADP,ATP (M00049)
* Pyrimidine ribonucleotide biosynthesis, UMP => UDP/UTP,CDP/CTP (M00052)
